One subsystem of Path2Models BMID000000142341, a genome-scale metabolic model of Escherichia coli OR:K5:H- (strain ABU 83972): 44 reactions and 94 genes.
The model assigns no subsystems; reactions are grouped by the KEGG pathway of their KEGG reaction, so a group may be only a fragment of its pathway. Arrows are two-way because the pipeline did not curate directions.

reaction | equation | compartment | EC | gene rule | PMID
Acetyl-CoA:acetyl-CoA C-acetyltransferase | CoA + acetoacetyl-CoA(4-) <-> 2 acetyl-CoA(4-) | intracellular | 2.3.1.16, 2.3.1.9 | ECABU_c25600 or ECABU_c31430 | -
acetyl-CoA:enzyme N6-(dihydrolipoyl)lysine S-acetyltransferase | dihydrolipoylprotein + acetyl-CoA(4-) <-> CoA + [Dihydrolipoyllysine-residue acetyltransferase] S-acetyldihydrolipoyllysine | intracellular | 2.3.1.12 | ECABU_c01280 or ECABU_c01250 or ECABU_c01290 or ECABU_c45880 | -
R03270 | H(+) + [Dihydrolipoyllysine-residue acetyltransferase] S-acetyldihydrolipoyllysine + Thiamine diphosphate <-> 2-Hydroxyethyl-ThPP + Enzyme N6-(lipoyl)lysine | intracellular | 1.2.4.1 | ECABU_c01250 or ECABU_c01280 or ECABU_c01290 or ECABU_c45880 | -
pyruvate:thiamin diphosphate acetaldehydetransferase (decarboxylating) | H(+) + H(+) + pyruvate + Thiamine diphosphate <-> CO(2) + 2-Hydroxyethyl-ThPP | intracellular | 1.2.4.1, 2.2.1.6, 4.1.1.1 | ECABU_c01250 or ECABU_c00830 or ECABU_c00840 or ECABU_c41570 or ECABU_c41580 or ECABU_c42500 or ECABU_c42510 or ECABU_c01280 or ECABU_c01290 or ECABU_c45880 or MetaCyc_GI9N_893_MONOMER or MetaCyc_GI9N_121_MONOMER | -
ATP:oxaloacetate carboxy-lyase (transphosphorylating;phosphoenolpyruvate-forming) | CO(2) + ADP + phosphoenolpyruvate <-> ATP + oxaloacetate | intracellular | 4.1.1.49 | ECABU_c38220 or ECABU_c44670 or MetaCyc_GI9N_3716_MONOMER | -
(S)-malate:NAD+ oxidoreductase | H(+) + NADH(2-) + oxaloacetate <-> NAD(+) + (S)-malate | intracellular | 1.1.1.299, 1.1.1.37, 1.1.1.38 | ECABU_c36450 or MetaCyc_GI9N_825_MONOMER or MetaCyc_GI9N_3544_MONOMER | -
(S)-malate hydro-lyase (fumarate-forming) | H2O + fumarate(2-) <-> (S)-malate | intracellular | 4.2.1.2 | ECABU_c18630 or ECABU_c18640 or ECABU_c46740 or MetaCyc_GI9N_1821_MONOMER or MetaCyc_GI9N_1822_MONOMER or MetaCyc_GI9N_4549_MONOMER | -
(S)-malate:NAD+ oxidoreductase (decarboxylating) | NAD(+) + (S)-malate <-> NADH(2-) + CO(2) + pyruvate | intracellular | 1.1.1.38, 1.1.1.39, 1.1.1.40, 4.1.1.3 | ECABU_c17180 or ECABU_c27730 or MetaCyc_GI9N_3330_MONOMER or MetaCyc_GI9N_1681_MONOMER | -
phosphate:oxaloacetate carboxy-lyase (adding phosphate;phosphoenolpyruvate-forming) | H(+) + oxaloacetate + phosphate <-> CO(2) + H2O + phosphoenolpyruvate | intracellular | 4.1.1.31 | ECABU_c44670 or ECABU_c38220 | -
(S)-Malate:NADP+ oxidoreductase(oxaloacetate-decarboxylating) | CO(2) + pyruvate + NADPH <-> NADP(+) + (S)-malate | intracellular | 1.1.1.38, 1.1.1.39, 1.1.1.40, 4.1.1.3 | ECABU_c27730 or MetaCyc_GI9N_3330_MONOMER | -
(S)-Malate:(acceptor) oxidoreductase | H(+) + FAD + (S)-malate <-> H(+) + FADH2 + oxaloacetate | intracellular | 1.1.5.4, 1.1.99.16 | ECABU_c25450 | -
(S)-Lactate:oxaloacetate oxidoreductase | pyruvate + (S)-malate <-> (S)-lactate + oxaloacetate | intracellular | 1.1.99.7 | ECABU_c40460 or ECABU_c45920 | -
(S)-Lactate:NAD+ oxidoreductase | H(+) + NADH(2-) + pyruvate <-> (S)-lactate + NAD(+) | intracellular | 1.1.1.27 | ECABU_c45920 or ECABU_c40460 or MetaCyc_GI9N_3330_MONOMER or MetaCyc_GI9N_4470_MONOMER | -
(S)-lactaldehyde:NAD+ oxidoreductase | H2O + (S)-lactaldehyde + NAD(+) <-> 2 H(+) + NADH(2-) + (S)-lactate | intracellular | 1.2.1.-, 1.2.1.21, 1.2.1.22 | ECABU_c16500 or MetaCyc_GI9N_1616_MONOMER | -
(S)-Lactate:ferricytochrome-c 2-oxidoreductase | 2 H(+) + pyruvate + 2 ferrocytochrome c <-> (S)-lactate + 2 ferricytochrome c | intracellular | 1.1.2.3 | ECABU_c40460 or ECABU_c45920 | -
enzyme N6-(dihydrolipoyl)lysine:NAD+ oxidoreductase | H(+) + NADH(2-) + Enzyme N6-(lipoyl)lysine <-> dihydrolipoylprotein + NAD(+) | intracellular | 1.8.1.4 | ECABU_c01290 or ECABU_c45880 or ECABU_c07710 or ECABU_c07720 or ECABU_c45860 or ECABU_c45870 or ECABU_c01250 or ECABU_c01280 | -
acetaldehyde:NAD+ oxidoreductase (CoA-acetylating) | H(+) + NADH(2-) + acetyl-CoA(4-) <-> CoA + acetaldehyde + NAD(+) | intracellular | 1.2.1.10 | ECABU_c15220 or ECABU_c27650 or MetaCyc_GI9N_3920_MONOMER | -
Acetaldehyde:NAD+ oxidoreductase | H2O + acetaldehyde + NAD(+) <-> 2 H(+) + NADH(2-) + acetate | intracellular | 1.17.1.4, 1.2.1.18, 1.2.1.19, 1.2.1.21, 1.2.1.22, 1.2.1.24, 1.2.1.28, 1.2.1.3, 1.2.1.31, 1.2.1.32, 1.2.1.36, 1.2.1.39, 1.2.1.41, 1.2.1.46, 1.2.1.47, 1.2.1.48, 1.2.1.5, 1.2.1.69, 1.2.1.8, 1.5.1.12 | - | -
ATP:acetate phosphotransferase | acetyl phosphate(2-) + ADP <-> acetate + ATP | intracellular | 2.7.2.1, 2.7.2.15 | ECABU_c26280 or MetaCyc_GI9N_2557_MONOMER | -
pyruvate:ubiquinone oxidoreductase | H2O + pyruvate + Ubiquinone <-> CO(2) + acetate + Ubiquinol | intracellular | 1.2.5.1 | ECABU_c09120 | -
ATP:acetate adenylyltransferase | H(+) + acetate + ATP <-> diphosphate(3-) + acetyl AMP | intracellular | 6.2.1.1 | ECABU_c46140 | -
acetyl adenylate:CoA acetyltransferase | H(+) + AMP + acetyl-CoA(4-) <-> CoA + acetyl AMP | intracellular | 6.2.1.1 | ECABU_c46140 | -
diphosphate:acetate phosphotransferase | acetyl phosphate(2-) + phosphate <-> diphosphate(3-) + acetate | intracellular | 2.7.2.12 | ECABU_c26280 | -
Acetyl phosphate phosphohydrolase | H2O + acetyl phosphate(2-) <-> H(+) + acetate + phosphate | intracellular | 3.6.1.7 | ECABU_c10000 | -
Acetate:CoA ligase (ADP-forming) | CoA + acetate + ATP <-> acetyl-CoA(4-) + ADP + phosphate | intracellular | 6.2.1.13 | ECABU_c46140 | -
acetyl-CoA:3-methyl-2-oxobutanoate C-acetyltransferase (thioester-hydrolysing, carboxymethyl-forming) | H2O + acetyl-CoA(4-) + 3-methyl-2-oxobutanoate <-> H(+) + CoA + (2S)-2-isopropylmalate(2-) | intracellular | 2.3.3.13, 4.1.3.12 | ECABU_c00810 or MetaCyc_GI9N_76_MONOMER | -
acetyl-CoA:phosphate acetyltransferase | CoA + acetyl phosphate(2-) <-> acetyl-CoA(4-) + phosphate | intracellular | 2.3.1.8 | ECABU_c26290 or ECABU_c27680 or MetaCyc_GI9N_2558_MONOMER or MetaCyc_GI9N_2693_MONOMER | -
Acetyl-CoA:formate C-acetyltransferase | CoA + pyruvate <-> acetyl-CoA(4-) + formate | intracellular | 1.97.1.4, 2.3.1.54 | ECABU_c08640 or ECABU_c09410 or ECABU_c35310 or ECABU_c44620 or ECABU_c01250 or ECABU_c01280 or ECABU_c01290 or ECABU_c45880 or MetaCyc_GI9N_845_MONOMER or MetaCyc_GI9N_922_MONOMER or MetaCyc_GI9N_4345_MONOMER | -
acetyl-CoA:glyoxylate C-acetyltransferase (thioester-hydrolysing, carboxymethyl-forming) | H2O + acetyl-CoA(4-) + glyoxylate <-> H(+) + CoA + (S)-malate | intracellular | 2.3.3.9, 4.1.3.2 | ECABU_c33740 or ECABU_c45300 or MetaCyc_GI9N_3282_MONOMER or MetaCyc_GI9N_4411_MONOMER | -
(S)-malate:NADP+ oxidoreductase | H(+) + oxaloacetate + NADPH <-> NADP(+) + (S)-malate | intracellular | 1.1.1.299, 1.1.1.82 | ECABU_c36450 or MetaCyc_GI9N_2698_MONOMER or MetaCyc_GI9N_3330_MONOMER | -
Acetyl-CoA:carbon-dioxide ligase (ADP-forming) | H(+) + malonyl-CoA(5-) + ADP + phosphate <-> acetyl-CoA(4-) + ATP + bicarbonate | intracellular | 6.4.1.2 | ECABU_c01980 or ECABU_c26490 or ECABU_c36640 or ECABU_c36650 | -
pyruvate:ferredoxin 2-oxidoreductase (CoA-acetylating) | H(+) + CO(2) + reduced ferredoxin + acetyl-CoA(4-) <-> CoA + oxidized ferredoxin + pyruvate | intracellular | 1.2.7.-, 1.2.7.1 | ECABU_c01250 or ECABU_c01280 or ECABU_c01290 or ECABU_c08640 or ECABU_c09410 or ECABU_c35310 or ECABU_c44620 or ECABU_c45880 or ECABU_c16330 | -
ATP:pyruvate 2-O-phosphotransferase | pyruvate + ATP <-> H(+) + ADP + phosphoenolpyruvate | intracellular | 2.7.1.40 | ECABU_c19300 or ECABU_c21160 or ECABU_c28240 or ECABU_c19560 | -
ATP:pyruvate,water phosphotransferase | H2O + pyruvate + ATP <-> 2 H(+) + AMP + phosphoenolpyruvate + phosphate | intracellular | 2.7.9.2 | ECABU_c19560 or ECABU_c19300 or ECABU_c21160 or MetaCyc_GI9N_1913_MONOMER | -
NTP:pyruvate O2-phosphotransferase | pyruvate + ribonucleoside triphosphate <-> ribonucleoside diphosphate + phosphoenolpyruvate | intracellular | 2.7.1.40 | ECABU_c19300 or ECABU_c21160 or ECABU_c19560 | -
GTP:oxaloacetate carboxy-lyase (adding GTP;phosphoenolpyruvate-forming) | H(+) + oxaloacetate + GTP <-> CO(2) + GDP(2-) + phosphoenolpyruvate | intracellular | 4.1.1.32 | ECABU_c38220 or ECABU_c44670 | -
ITP:oxaloacetate carboxy-lyase (adding ITP; phosphoenolpyruvate-forming) | H(+) + CO(2) + phosphoenolpyruvate + IDP <-> ITP(3-) + oxaloacetate | intracellular | 4.1.1.32, 4.1.1.49 | ECABU_c38220 or ECABU_c44670 | -
pyruvaldehyde:NAD+ oxidoreductase | H2O + methylglyoxal + NAD(+) <-> 2 H(+) + NADH(2-) + pyruvate | intracellular | 1.2.1.22, 1.2.1.23, 1.2.1.8 | ECABU_c16500 | -
(R)-Lactate:NAD+ oxidoreductase | H(+) + NADH(2-) + pyruvate <-> (R)-lactate + NAD(+) | intracellular | 1.1.1.28 | ECABU_c16360 or ECABU_c24630 or MetaCyc_GI9N_2400_MONOMER or MetaCyc_GI9N_1602_MONOMER | -
(R)-S-Lactoylglutathione hydrolase | H(+) + (R)-lactate + glutathione <-> (R)-S-lactoylglutathionate(1-) + H2O | intracellular | 3.1.2.6 | ECABU_c02250 or MetaCyc_GI9N_221_MONOMER | -
(R)-S-Lactoylglutathione methylglyoxal-lyase (isomerizing) | methylglyoxal + glutathione <-> (R)-S-lactoylglutathionate(1-) | intracellular | 4.4.1.5 | ECABU_c19040 or MetaCyc_GI9N_193_MONOMER or MetaCyc_GI9N_1862_MONOMER | -
(R)-Lactaldehyde:NAD+ 2-oxidoreductase | H2O + NAD(+) + (R)-lactaldehyde <-> 2 H(+) + NADH(2-) + (R)-lactate | intracellular | 1.2.1.21, 1.2.1.23 | - | -
(R)-Lactaldehyde:NAD+ oxidoreductase | H(+) + NADH(2-) + methylglyoxal <-> NAD(+) + (R)-lactaldehyde | intracellular | 1.1.1.21, 1.1.1.78, 1.1.1.79 | ECABU_c12480 | -
Succinate:ubiquinone oxidoreductase | succinate(2-) + Ubiquinone <-> Ubiquinol + fumarate(2-) | intracellular | 1.3.5.1 | ECABU_c07660 or ECABU_c07680 or ECABU_c07690 or ECABU_c07700 or ECABU_c47100 or ECABU_c47110 or ECABU_c47120 or ECABU_c47130 | -

Genes: ECABU_c01250, ECABU_c00830, ECABU_c00840, ECABU_c41570, ECABU_c41580, ECABU_c42500, ECABU_c42510, ECABU_c01280, ECABU_c01290, ECABU_c45880, MetaCyc_GI9N_893_MONOMER, MetaCyc_GI9N_121_MONOMER, ECABU_c45920, ECABU_c40460, MetaCyc_GI9N_3330_MONOMER, MetaCyc_GI9N_4470_MONOMER, ECABU_c19300, ECABU_c21160, ECABU_c28240, ECABU_c19560, ECABU_c07710, ECABU_c07720, ECABU_c45860, ECABU_c45870, ECABU_c38220, ECABU_c44670, MetaCyc_GI9N_3716_MONOMER, ECABU_c18630, ECABU_c18640, ECABU_c46740, MetaCyc_GI9N_1821_MONOMER, MetaCyc_GI9N_1822_MONOMER, MetaCyc_GI9N_4549_MONOMER, ECABU_c36450, MetaCyc_GI9N_825_MONOMER, MetaCyc_GI9N_3544_MONOMER, ECABU_c25600, ECABU_c31430, ECABU_c00810, MetaCyc_GI9N_76_MONOMER, ECABU_c15220, ECABU_c27650, MetaCyc_GI9N_3920_MONOMER, ECABU_c26290, ECABU_c27680, MetaCyc_GI9N_2558_MONOMER, MetaCyc_GI9N_2693_MONOMER, ECABU_c26280, MetaCyc_GI9N_2557_MONOMER, MetaCyc_GI9N_1913_MONOMER, ECABU_c16500, ECABU_c19040, MetaCyc_GI9N_193_MONOMER, MetaCyc_GI9N_1862_MONOMER, ECABU_c16360, ECABU_c24630, MetaCyc_GI9N_2400_MONOMER, MetaCyc_GI9N_1602_MONOMER, ECABU_c02250, MetaCyc_GI9N_221_MONOMER, MetaCyc_GI9N_1616_MONOMER, ECABU_c17180, ECABU_c27730, MetaCyc_GI9N_1681_MONOMER, ECABU_c08640, ECABU_c09410, ECABU_c35310, ECABU_c44620, MetaCyc_GI9N_845_MONOMER, MetaCyc_GI9N_922_MONOMER, MetaCyc_GI9N_4345_MONOMER, ECABU_c25450, ECABU_c33740, ECABU_c45300, MetaCyc_GI9N_3282_MONOMER, MetaCyc_GI9N_4411_MONOMER, ECABU_c09120, ECABU_c46140, ECABU_c01980, ECABU_c26490, ECABU_c36640, ECABU_c36650, ECABU_c12480, ECABU_c10000, ECABU_c16330, ECABU_c07660, ECABU_c07680, ECABU_c07690, ECABU_c07700, ECABU_c47100, ECABU_c47110, ECABU_c47120, ECABU_c47130, MetaCyc_GI9N_2698_MONOMER

Subsystem: Pyruvate metabolism